. (ModelSEED/MicrobiomeNotebooks): Fatty Acid Degradation
Organism: [Clostridium] scindens ATCC 35704
8 reactions and 1 gene.
The model file names no subsystems; reactions are grouped by the subsystem or pathway that their identifiers have in BiGG, VMH, KEGG or MetaCyc, so a group may be only a fragment of its pathway.

1. Octanoyl-CoA:oxygen 2-oxidoreductase (rxn02679_c0), EC 1.3.3.6, 1.3.99.-, 1.3.99.13
   FAD + H+ + Octanoyl-CoA ⇌ FADH2 + (2E)-Octenoyl-CoA  (cytosol)
   Genes: AHPNMI_17685

2. Lauroyl-CoA:(acceptor) 2,3-oxidoreductase (rxn02720_c0), EC 1.3.3.6, 1.3.99.-, 1.3.99.13
   FAD + H+ + Lauroyl-CoA ⇌ FADH2 + (2E)-Dodecenoyl-CoA  (cytosol)
   Genes: AHPNMI_17685

3. Decanoyl-CoA:(acceptor) 2,3-oxidoreductase (rxn03253_c0), EC 1.3.3.6, 1.3.99.-, 1.3.99.13
   FAD + H+ + Decanoyl-CoA ⇌ FADH2 + (2E)-Decenoyl-CoA  (cytosol)
   Genes: AHPNMI_17685

4. Glutaryl-CoA:(acceptor) 2,3-oxidoreductase (decarboxylating) (rxn01802_c0), EC 1.3.99.7
   FAD + H+ + Glutaryl-CoA → CO2 + Crotonyl-CoA + FADH2  (cytosol)
   Genes: AHPNMI_17685

5. Butanoyl-CoA:oxygen 2-oxidoreductase (rxn00872_c0), EC 1.3.3.6, 1.3.8.1, 1.3.99.-
   Crotonyl-CoA + FADH2 → FAD + H+ + Butyryl-CoA  (cytosol)
   Genes: AHPNMI_17685

6. Tetradecanoyl-CoA:(acceptor) 2,3-oxidoreductase (rxn02803_c0), EC 1.3.3.6, 1.3.99.-, 1.3.99.13
   FAD + H+ + Myristoyl-CoA ⇌ FADH2 + (2E)-Tetradecenoyl-CoA  (cytosol)
   Genes: AHPNMI_17685

7. Palmitoyl-CoA:oxygen 2-oxidoreductase (rxn00946_c0), EC 1.3.3.6, 1.3.8.9, 1.3.99.-
   FAD + H+ + Palmitoyl-CoA ⇌ FADH2 + (2E)-Hexadecenoyl-CoA  (cytosol)
   Genes: AHPNMI_17685

8. Hexanoyl-CoA:(acceptor) 2,3-oxidoreductase (rxn03251_c0), EC 1.3.3.6, 1.3.8.1, 1.3.99.-
   FAD + H+ + Hexanoyl-CoA ⇌ FADH2 + (2E)-Hexenoyl-CoA  (cytosol)
   Genes: AHPNMI_17685